One subsystem of AGORA2 Staphylococcus aureus subsp aureus WW2703 97, a genome-scale metabolic model of Staphylococcus aureus subsp aureus WW2703 97, version 2.01: 179 reactions and 109 genes.

1. Demand for ATP, Cytosolic
   ATP + Water => ADP + proton + hydrogenphosphate  (cytosol)

2. DNA replication
   => DNA replication  (cytosol)
   Genes: SAYG_RS14005 and SAYG_RS13035 and SAYG_RS19045 and SAYG_RS12360 and SAYG_RS12365 and SAYG_RS19050 and unknown gene and SAYG_RS13030 and SAYG_RS13490 and SAYG_RS12935 and SAYG_RS11625 and SAYG_RS15165 and SAYG_RS15160 and SAYG_RS08265 and SAYG_RS13915 and SAYG_RS11730 and (SAYG_RS16050 or SAYG_RS07770) and SAYG_RS11810 and unknown gene and SAYG_RS19070 and SAYG_RS13365 and SAYG_RS08295 and SAYG_RS19065

3. Protein biosynthesis
   => Protein biosynthesis  (cytosol)
   Genes: SAYG_RS16720 and SAYG_RS16765 and SAYG_RS13770 and SAYG_RS08420 and SAYG_RS16790 and SAYG_RS16750 and SAYG_RS07775 and (SAYG_RS12280 or SAYG_RS16735) and SAYG_RS13910 and SAYG_RS16785 and SAYG_RS16625 and SAYG_RS11220 and SAYG_RS11765 and SAYG_RS16170 and SAYG_RS16780 and SAYG_RS19085 and SAYG_RS16725 and SAYG_RS11925 and unknown gene and SAYG_RS16710 and unknown genes and SAYG_RS16775 and SAYG_RS16665 and SAYG_RS16800 and SAYG_RS16675 and SAYG_RS08590 and SAYG_RS16745 and SAYG_RS11680 and SAYG_RS16630 and SAYG_RS15135 and SAYG_RS19040 and SAYG_RS13780 and SAYG_RS19115 and SAYG_RS13695 and SAYG_RS16760 and SAYG_RS16685 and SAYG_RS16770 and SAYG_RS16795 and SAYG_RS16805 and SAYG_RS08545 and SAYG_RS12850 and SAYG_RS16740 and SAYG_RS08585 and unknown gene and SAYG_RS15140 and SAYG_RS11640 and SAYG_RS08620 and SAYG_RS07765 and SAYG_RS08595 and SAYG_RS16755 and SAYG_RS11750 and SAYG_RS13690 and SAYG_RS11270 and SAYG_RS08625 and SAYG_RS16680 and SAYG_RS16730 and SAYG_RS15145 and SAYG_RS14085 and SAYG_RS08925 and SAYG_RS13485 and unknown gene and SAYG_RS16715 and SAYG_RS08325 and SAYG_RS14310 and SAYG_RS13630 and SAYG_RS14130 and SAYG_RS13820 and SAYG_RS13430 and (SAYG_RS19615 or SAYG_RS13310 or SAYG_RS12275) and SAYG_RS13890 and SAYG_RS11265 and SAYG_RS11840 and SAYG_RS16705 and SAYG_RS08535 and (SAYG_RS0105235 or SAYG_RS08460) and SAYG_RS13895

4. RNA transcription
   => RNA transcription  (cytosol)
   Genes: SAYG_RS16670 and SAYG_RS11890 and unknown gene and SAYG_RS13360 and SAYG_RS08605 and SAYG_RS19035 and SAYG_RS08610 and SAYG_RS19145 and SAYG_RS11725 and unknown gene and SAYG_RS12865 and SAYG_RS11760 and SAYG_RS19140

Boundary reactions, cytosol, leaves the system: 4-Hydroxy-benzyl alcohol; 5-deoxyribose; 5-Methylthio-D-ribose; S-Adenosyl-4-methylthio-2-oxobutanoate; Hydroquinone; Sodium; Biotin; 5-Deoxyadenosine; teichuronic acid (GlcA + GalNac, 45 repeating unit).

Boundary reactions, cytosol, both ways: 4,5-dihydroxy-2,3-pentanedione; Produced biomass; Peptidoglycan polymer (n-1 subunits); Sulfur.

Boundary reactions, extracellular space, both ways: 2-Oxobutanoate; 4-Amino-5-hydroxymethyl-2-methylpyrimidine; 5-Aminosalicylic Acid (Mesalamine); Acetate; N-Acetyl-5-Aminosalicylic Acid; Acetaldehyde; N-acetyl-D-glucosamine; N-Acetylisoniazid; N-acetylneuraminate; (R)-Acetoin; Adenine; Adenosine; Adenosylcobalamin; 2-Oxoglutarate; D-alanine; L-alanine; L-alanyl-L-aspartate; L-alanyl-L-glutamine; L-alanyl-L-glutamate; L-alanylglycine; L-alanyl-L-histidine; L-alanyl-L-leucine; L-alanyl-L-threonine; L-arabinose; Arbutin; L-arginine; Arsenobetaine; arsenite; arsenate; L-aspartate; Biotin; benzoate; Benzamide; calcium(2+); Cob(I)alamin; Cadmium; L-cysteinylglycine; Choline; Choline sulfate; Chloride; Carbon dioxide; Co2+; L-Carnitine; crotonobetaine; Cu2+; L-cysteine; Cytidine; 2-deoxyadenosine; Deoxycytidine; Gemcitabine; 2,2-Difluorodeoxyuridine; Deoxyguanosine; Diacetyl; Deoxyinosine; 2-deoxy-D-ribose; Deoxyuridine; Ethanol; formaldehyde; Fe2+; Fe3+; Ferrichrome; Folate; Formate; D-Fructose; L-Fucose 1-phosphate; D-Glucose 6-phosphate; D-Galactose; galactitol; D-Glucosamine; gamma-butyrobetaine; D-glucose; D-gluconate; L-glutamine; L-glutamate; Glycine; Glycyl-L-asparagine; Glycyl-L-aspartate; glycine betaine; Glycerol; Glycerol 3-phosphate; Gly-Cys; Glycyl-L-glutamine; Glycyl-L-glutamate; Glycylleucine; Glycyl-L-methionine; Glycylphenylalanine; Glycylproline; Glycyl-L-tyrosine; proton; Water; Hydrogen sulfide; Hg2+; L-histidine; L-isoleucine; Inosine; Isoniazid; potassium; D-lactate; L-lactate; Lactose; L-leucine; L-lysine; L-malate; Maltose; Maltohexaose; maltotriose; D-Mannose; D-Mannose 6-phosphate; methanol; D-Methionine; L-methionine; L-methionyl-L-alanine; L-methionine-R-sulfoxide; L-Methionine Sulfoxide; magnesium; Mn2+; D-Mannitol; Menaquinone 7; Menaquinone 8; Nitrous oxide; Sodium; Nicotinate; Nicotinamide; Ammonium; nickel; Nitric oxide; Nitrite; Nitrate; O2; Ornithine; Lead; Protoheme; hydrogenphosphate; Pimelate; (R)-Pantothenate; Diphosphate; L-proline; Putrescine; R406; R788 (Fostamatinib); D-ribose; Riboflavin; Salicin; D-glucitol; D-serine; L-serine; Siroheme; sulfate; Spermidine; Succinate.

Boundary reactions, extracellular space, both ways: Sucrose; Thiamin; Thymidine; trimethylamine; Trimethylamine N-oxide; Trehalose; uracil; Urea; Uridine; L-valine; Xanthine; Zinc.

Genes: SAYG_RS14005, SAYG_RS13035, SAYG_RS19045, SAYG_RS12360, SAYG_RS12365, SAYG_RS19050, SAYG_RS13030, SAYG_RS13490, SAYG_RS12935, SAYG_RS11625, SAYG_RS15165, SAYG_RS15160, SAYG_RS08265, SAYG_RS13915, SAYG_RS11730, SAYG_RS16050, SAYG_RS07770, SAYG_RS11810, SAYG_RS19070, SAYG_RS13365, SAYG_RS08295, SAYG_RS19065, SAYG_RS16720, SAYG_RS16765, SAYG_RS13770, SAYG_RS08420, SAYG_RS16790, SAYG_RS16750, SAYG_RS07775, SAYG_RS12280, SAYG_RS16735, SAYG_RS13910, SAYG_RS16785, SAYG_RS16625, SAYG_RS11220, SAYG_RS11765, SAYG_RS16170, SAYG_RS16780, SAYG_RS19085, SAYG_RS16725, SAYG_RS11925, SAYG_RS16710, SAYG_RS16775, SAYG_RS16665, SAYG_RS16800, SAYG_RS16675, SAYG_RS08590, SAYG_RS16745, SAYG_RS11680, SAYG_RS16630, SAYG_RS15135, SAYG_RS19040, SAYG_RS13780, SAYG_RS19115, SAYG_RS13695, SAYG_RS16760, SAYG_RS16685, SAYG_RS16770, SAYG_RS16795, SAYG_RS16805, SAYG_RS08545, SAYG_RS12850, SAYG_RS16740, SAYG_RS08585, SAYG_RS15140, SAYG_RS11640, SAYG_RS08620, SAYG_RS07765, SAYG_RS08595, SAYG_RS16755, SAYG_RS11750, SAYG_RS13690, SAYG_RS11270, SAYG_RS08625, SAYG_RS16680, SAYG_RS16730, SAYG_RS15145, SAYG_RS14085, SAYG_RS08925, SAYG_RS13485, SAYG_RS16715, SAYG_RS08325, SAYG_RS14310, SAYG_RS13630, SAYG_RS14130, SAYG_RS13820, SAYG_RS13430, SAYG_RS19615, SAYG_RS13310, SAYG_RS12275, SAYG_RS13890, SAYG_RS11265, SAYG_RS11840, SAYG_RS16705, SAYG_RS08535, SAYG_RS0105235, SAYG_RS08460, SAYG_RS13895, SAYG_RS16670, SAYG_RS11890, SAYG_RS13360, SAYG_RS08605, SAYG_RS19035, SAYG_RS08610, SAYG_RS19145, SAYG_RS11725, SAYG_RS12865, SAYG_RS11760, SAYG_RS19140

Subsystem: Exchange/demand reaction